Glyoxylate and dicarboxylate metabolism in an organism or community that the file does not name
Subsystem of new_model_v3 (LewisLabUCSD/celegans_reconciliation), a genome-scale metabolic model of an organism or community that the file does not name. It holds 9 reactions and 6 genes.

- H2O + 2-Phosphoglycolate => Phosphate + glycolate in the cytosol. phosphoglycolate phosphatase, encoded by C53A3.2 or F44E7.2 or K09H11.7.
- O2 + glycolate => Hydrogen peroxide + Glyoxylate in the cytosol. Glycolate:oxygen 2-oxidoreductase, encoded by F41E6.5.
- H2O + Acetyl-CoA + Glyoxylate => H+ + CoA + L-Malate in the cytosol. malate synthase, encoded by C05E4.9.
- Isocitrate <=> Glyoxylate + Succinate in the cytosol. isocitrate lyase, encoded by C05E4.9.
- H+ + Hydroxypyruvate => CO2 + Glycolaldehyde in the cytosol. hydroxypyruvate decarboxylase, encoded by unknown gene.
- Isocitrate <=> Succinate + Glyoxylate in the mitochondrion. isocitrate lyase, encoded by C05E4.9.
- Acetyl-CoA + H2O + Glyoxylate => CoA + H+ + L-Malate in the mitochondrion. malate synthase, encoded by C05E4.9.
- H+ + Hydroxypyruvate => CO2 + Glycolaldehyde in the mitochondrion. hydroxypyruvate decarboxylase, encoded by unknown gene.
- 2-Phosphoglycolate => in the cytosol. Phosphoglycolic acid sink, encoded by NA.

Genes: F41E6.5, C53A3.2, F44E7.2, K09H11.7, C05E4.9, NA